378_genome (pavan-kumar-s/community_modelling): adenosine deoxyribonucleotides de novo biosynthesis II
Organism: an organism or community that the file does not name
21 reactions and 2 genes.

1. ATP:2'-deoxy-5-hydroxymethylcytidine-5'-diphosphate phosphotransferase (rxn00107_c0), EC 2.7.4.6
   ATP + 2'-Deoxy-5-hydroxymethylcytidine-5'-diphosphate <-> ADP + 2'-Deoxy-5-hydroxymethylcytidine-5'-triphosphate  (cytosol)
   Genes: NODE_1_1459356_1459814

2. ATP:UDP phosphotransferase (rxn00117_c0), EC 2.7.4.6
   ATP + UDP <-> ADP + UTP  (cytosol)
   Genes: NODE_1_1459356_1459814

3. Anaerobic Uridine desoxribonucleotide-triphosphate reductase (rxn90016_c0), EC 1.1.98.6
   H+ + UTP + Formate -> CO2 + H2O + dUTP  (cytosol)
   Genes: NODE_3_705805_707994

4. ATP:dUDP phosphotransferase (rxn01678_c0), EC 2.7.4.6
   ATP + dUDP <-> ADP + dUTP  (cytosol)
   Genes: NODE_1_1459356_1459814

5. ATP:GDP phosphotransferase (rxn00237_c0), EC 2.7.4.6
   ATP + GDP <-> ADP + GTP  (cytosol)
   Genes: NODE_1_1459356_1459814

6. ATP:nucleoside-diphosphate phosphotransferase (rxn00238_c0), EC 2.7.4.6
   ATP + NDP <-> ADP + NTP  (cytosol)
   Genes: NODE_1_1459356_1459814

7. ATP:CDP phosphotransferase (rxn00409_c0), EC 2.7.4.6
   ATP + CDP <-> ADP + CTP  (cytosol)
   Genes: NODE_1_1459356_1459814

8. Anaerobic Cytosine desoxribonucleotide-triphosphate reductase (rxn90014_c0), EC 1.1.98.6
   H+ + Formate + CTP -> CO2 + H2O + dCTP  (cytosol)
   Genes: NODE_3_705805_707994

9. ATP:dCDP phosphotransferase (rxn01673_c0), EC 2.7.4.6
   ATP + dCDP <-> ADP + dCTP  (cytosol)
   Genes: NODE_1_1459356_1459814

10. ATP:IDP phosphotransferase (rxn00515_c0), EC 2.7.4.6
   ATP + IDP <-> ADP + ITP  (cytosol)
   Genes: NODE_1_1459356_1459814

11. ATP:dTDP phosphotransferase (rxn01512_c0), EC 2.7.4.6
   ATP + dTDP <-> ADP + TTP  (cytosol)
   Genes: NODE_1_1459356_1459814

12. ATP:dIDP phosphotransferase (rxn02517_c0), EC 2.7.4.6
   ATP + dIDP <-> ADP + dITP  (cytosol)
   Genes: NODE_1_1459356_1459814

13. Anaerobic Adenosine desoxribonucleotide-triphosphate reductase (rxn90013_c0), EC 1.1.98.6
   H+ + ATP + Formate -> CO2 + H2O + dATP  (cytosol)
   Genes: NODE_3_705805_707994

14. ATP:dADP phosphotransferase (rxn00839_c0), EC 2.7.4.6
   ATP + dADP <-> ADP + dATP  (cytosol)
   Genes: NODE_1_1459356_1459814

15. Anaerobic Guanine desoxribonucleotide-triphosphate reductase (rxn90015_c0), EC 1.1.98.6
   H+ + Formate + GTP -> CO2 + H2O + dGTP  (cytosol)
   Genes: NODE_3_705805_707994

16. ATP:dGDP phosphotransferase (rxn01353_c0), EC 2.7.4.6
   ATP + dGDP <-> ADP + dGTP  (cytosol)
   Genes: NODE_1_1459356_1459814

17. 2'-Deoxyadenosine 5'-diphosphate:oxidized-thioredoxin 2'-oxidoreductase (rxn05231_c0), EC 1.17.4.1
   ADP + trdrd -> H2O + dADP + trdox  (cytosol)

18. 2'-Deoxyribonucleoside diphosphate:oxidized-thioredoxin 2'-oxidoreductase (rxn06641_c0), EC 1.17.4.1
   H2O + trdox + 2'-Deoxyribonucleoside diphosphate <-> trdrd + Ribonucleoside diphosphate  (cytosol)

19. 2'-Deoxyguanosine 5'-diphosphate:oxidized-thioredoxin 2'-oxidoreductase (rxn05233_c0), EC 1.17.4.1
   GDP + trdrd -> H2O + dGDP + trdox  (cytosol)

20. 2'-Deoxyuridine 5'-diphosphate:oxidized-thioredoxin 2'-oxidoreductase (rxn06075_c0), EC 1.17.4.1
   UDP + trdrd -> H2O + dUDP + trdox  (cytosol)

21. 2'-Deoxycytidine diphosphate:oxidized-thioredoxin 2'-oxidoreductase (rxn06076_c0), EC 1.17.4.1
   CDP + trdrd -> H2O + dCDP + trdox  (cytosol)